AGORA2 Acinetobacter baumannii NIPH 335: Pyruvate metabolism
Organism: Acinetobacter baumannii NIPH 335
18 reactions and 21 genes.

1. aldehyde dehydrogenase (aminoacetaldehyde, nad[c]), EC 1.2.1.3
   Aminoacetaldehyde + H2O + NAD+ ⇌ Glycine + 2 H+ + NADH  (cytosol)
   Genes: F920_RS20645 or F920_RS18465 or F920_RS10010 or F920_RS17545

2. acetate kinase, EC 2.7.2.1
   Acetate + ATP ⇌ Acetyl phosphate + ADP  (cytosol)
   Genes: F920_RS20480

3. phosphotransacetylase, EC 2.3.1.8
   Acetyl-CoA + phosphate ⇌ Acetyl phosphate + CoA  (cytosol)
   Genes: F920_RS20485

4. 2-Oxogluterate synthase, EC 1.2.4.2, 1.8.1.4, 2.3.1.61
   CO2 + NADH + Succinyl-CoA → 2-Oxoglutarate + CoA + NAD+  (cytosol)
   Genes: F920_RS08470 or F920_RS08480 or F920_RS08475

5. alcohol dehydrogenase (glycerol), EC 1.1.1.1
   D-Glyceraldehyde + H+ + NADH ⇌ Glycerol + NAD+  (cytosol)
   Genes: F920_RS08400 or F920_RS11890 or F920_RS04665

6. L-Lactate dehydrogenase, irreversible
   2 Ferricytochrome c + L-lactate → 2 Ferrocytochrome C + 2 H+ + Pyruvate  (cytosol)
   Genes: F920_RS22470

7. D-Lactate Dehydrogenase, EC 1.1.1.28
   D-lactate + NAD+ ⇌ H+ + NADH + Pyruvate  (cytosol)
   Genes: F920_RS22465

8. pyruvate decarboxylase, EC 4.1.1.1
   H+ + Pyruvate → Acetaldehyde + CO2  (cytosol)
   Genes: F920_RS10020

9. acetaldehyde dehydrogenase (acetylating), EC 1.2.1.10
   Acetaldehyde + CoA + NAD+ ⇌ Acetyl-CoA + H+ + NADH  (cytosol)

10. Acetyl-CoA:carbon-dioxide ligase (ADP-forming), EC 6.4.1.2
   Acetyl-CoA + Carboxybiotin-carboxyl-carrier protein → Holocarboxylase (biotin covalent bound to Lys residue of apoC) + Malonyl-CoA  (cytosol)
   Genes: F920_RS07625 and F920_RS19915

11. L-Lactate dehydrogenase (ubiquinone), EC 1.1.2.3
   L-lactate + Ubiquinone-8 → Pyruvate + Ubiquinol-8  (cytosol)
   Genes: F920_RS22470

12. L-Lactate dehydrogenase (menaquinone), EC 1.1.2.3
   L-lactate + Menaquinone 8 → Menaquinol 8 + Pyruvate  (cytosol)
   Genes: F920_RS22470

13. Malic Enzyme (NADP), EC 1.1.1.40
   L-malate + NADP+ → CO2 + NADPH + Pyruvate  (cytosol)
   Genes: F920_RS16865

14. phosphoenolpyruvate carboxylase, reversible, EC 4.1.1.31
   H+ + Oxaloacetate + phosphate ⇌ CO2 + H2O + Phosphoenolpyruvate  (cytosol)
   Genes: F920_RS04595

15. D-Lactate dehydrogenase irreversible, EC 1.1.2.4, 1.1.2.5
   2 Ferricytochrome c + D-lactate → 2 Ferrocytochrome C + 2 H+ + Pyruvate  (cytosol)
   Genes: F920_RS22465

16. Hydroxyacylglutathione Hydrolase, EC 3.1.2.6
   H2O + (R)-S-lactoylglutathionate(1-) → Reduced glutathione + H+ + D-lactate  (cytosol)
   Genes: F920_RS11195

17. Lactoylglutathione Lyase, EC 4.4.1.5
   Reduced glutathione + methylglyoxal → (R)-S-lactoylglutathionate(1-)  (cytosol)
   Genes: F920_RS10130

18. D-lactate dehydrogenase, EC 1.1.2.4
   D-lactate + Ubiquinone-8 → Pyruvate + Ubiquinol-8  (cytosol)
   Genes: F920_RS22465

Genes: F920_RS20645, F920_RS18465, F920_RS10010, F920_RS17545, F920_RS07625, F920_RS19915, F920_RS20480, F920_RS08470, F920_RS08480, F920_RS08475, F920_RS08400, F920_RS11890, F920_RS04665, F920_RS22465, F920_RS11195, F920_RS10130, F920_RS22470, F920_RS16865, F920_RS04595, F920_RS20485, F920_RS10020